One subsystem of Result_Arabidopsis_CoreModel (ankueken/SCC), a genome-scale metabolic model of Arabidopsis thaliana: 4 reactions and 9 genes.

1. inorganic PPiase, EC 3.6.1.1
   H2O, water + Diphosphate, Pyrophosphate => 2 Orthophosphate  (chloroplast)
   Genes: PPa6

2. inorganic PPiase, EC 3.6.1.1
   H2O, water + Diphosphate, Pyrophosphate => H+, proton + 2 Orthophosphate  (cytosol)
   Genes: PPa3 or PPa1 or PPa4 or PPa2

3. PPi-dep.  Phosphofructokinase, EC 2.7.1.90
   H+, proton + Orthophosphate + Fructose 1,6-bisphosphate => Fructose 6-phosphate + Diphosphate, Pyrophosphate  (cytosol)
   Genes: AT1G20950 or AT1G76550 or AT1G12000 or MEE51

4. PPi-dep.  Phosphofructokinase, EC 2.7.1.90
   Fructose 6-phosphate + Diphosphate, Pyrophosphate => H+, proton + Orthophosphate + Fructose 1,6-bisphosphate  (cytosol)
   Genes: AT1G20950 or AT1G76550 or AT1G12000 or MEE51

Genes: PPa6, PPa3, PPa1, PPa4, PPa2, AT1G20950, AT1G76550, AT1G12000, MEE51

Subsystem: pyrophosphate recycling